Threonine and Lysine Metabolism in Bacillus subtilis subsp. subtilis str. 168
Subsystem of Xxh2_transposed_filled_constrained (YahyaFarooqi/AntiGEM), a genome-scale metabolic model of Bacillus subtilis subsp. subtilis str. 168. It holds 9 reactions and 11 genes.
The model file names no subsystems; reactions are grouped by the subsystem or pathway that their identifiers have in BiGG, VMH, KEGG or MetaCyc, so a group may be only a fragment of its pathway.

1. Aspartate kinase (ASPK), EC 2.7.2.4
   L-Aspartate + ATP → 4-Phospho-L-aspartate + ADP  (cytosol)
   Genes: dapG or lysCA or thrD
   Rhea 23779, 23777; KEGG R00480; MetaNetX MNXR96085

2. Aspartate-semialdehyde dehydrogenase (ASAD), EC 1.2.1.11
   4-Phospho-L-aspartate + H+ + NADPH → L-Aspartate 4-semialdehyde + NADP+ + Phosphate  (cytosol)
   Genes: asd
   Rhea 24285, 24284; KEGG R02291; MetaNetX MNXR96039

3. Dihydrodipicolinate synthase (DHDPS)
   L-Aspartate 4-semialdehyde + Pyruvate → 2,3-Dihydrodipicolinate + 2 H2O + H+  (cytosol)
   Genes: dapA
   Rhea 14846, 14848; MetaNetX MNXR125801

4. Dihydrodipicolinate reductase (NADPH) (DHDPRy), EC 1.3.1.26
   2,3-Dihydrodipicolinate + H+ + NADPH → NADP+ + 2,3,4,5-Tetrahydrodipicolinate  (cytosol)
   Genes: dapB
   MetaNetX MNXR134418

5. Homoserine dehydrogenase (NADPH) (HSDy), EC 1.1.1.3
   L-Aspartate 4-semialdehyde + H+ + NADPH → L-Homoserine + NADP+  (cytosol)
   Genes: hom
   Rhea 15761, 15764; KEGG R01775; MetaNetX MNXR100734

6. Homoserine kinase (HSK), EC 2.7.1.39
   ATP + L-Homoserine → ADP + H+ + O-Phospho-L-homoserine  (cytosol)
   Genes: thrB
   Rhea 13985, 13987; KEGG R01771; MetaNetX MNXR100737

7. Threonine synthase (THRS), EC 4.2.3.1
   H2O + O-Phospho-L-homoserine → Phosphate + L-Threonine  (cytosol)
   Genes: thrC
   Rhea 10842, 10841; KEGG R01466; MetaNetX MNXR104846

8. Diaminopimelate epimerase (DAPE), EC 5.1.1.7
   LL-2,6-Diaminoheptanedioate → Meso-2,6-Diaminoheptanedioate  (cytosol)
   Genes: dapF
   Rhea 15396, 15395; KEGG R02735; MetaNetX MNXR97143

9. Diaminopimelate decarboxylase (DAPDC), EC 4.1.1.20
   Meso-2,6-Diaminoheptanedioate + H+ → CO2 + L-Lysine  (cytosol)
   Genes: lysA
   Rhea 15101, 15104; KEGG R00451; MetaNetX MNXR97141

Genes: asd, dapG, lysCA, thrD, lysA, dapF, dapB, dapA, hom, thrB, thrC